One subsystem of KBase model GCF_000021325.1, a genome-scale metabolic model of Gluconacetobacter diazotrophicus PA1 5: 4 reactions and 8 genes.
The model file names no subsystems; reactions are grouped by the subsystem or pathway that their identifiers have in BiGG, VMH, KEGG or MetaCyc, so a group may be only a fragment of its pathway.

reaction | equation | compartment | EC | gene rule | PMID
Biotin synthase | S-Adenosyl-L-methionine + S + Dethiobiotin → L-Methionine + H+ + BIOT + 5'-Deoxyadenosine | cytosol | 2.8.1.6 | bioB [GDIA_RS17080] | -
2C-methyl-D-erythritol 2,4 cyclodiphosphate dehydratase | NADH + H+ + 2-C-methyl-D-erythritol2-4-cyclodiphosphate → H2O + NAD + 1-Hydroxy-2-methyl-2-butenyl 4-diphosphate | cytosol | - | ispG [GDIA_RS00700] | -
thiazole phosphate synthesis | ATP + L-Tyrosine + L-Cysteine + 1-deoxy-D-xylulose5-phosphate → H2O + CO2 + PPi + AMP + L-Alanine + 2 H+ + 4-Methyl-5--2-phosphoethyl-thiazole + 4-Hydroxy-benzylalcohol | cytosol | - | thiS [GDIA_RS00055] and GDIA_RS03030 and GDIA_RS10095 and GDIA_RS03025 and GDIA_RS00060 and GDIA_RS06930 | -
S-adenosylmethione:2-demethylmenaquinone methyltransferase | S-Adenosyl-L-methionine + 2-Demethylmenaquinone 8 → S-Adenosyl-homocysteine + H+ + Menaquinone 8 | cytosol | - | - | -

Subsystem: Cofactor and Prosthetic Group Biosynthesis